Thiamine metabolism in Bacillus cereus VDM053
Subsystem of AGORA2 Bacillus cereus VDM053, a genome-scale metabolic model of Bacillus cereus VDM053, version 2.01. It holds 18 reactions and 27 genes.

1. 4-amino-5-hydroxymethyl-2-methylpyrimidine synthetase (AHMMPS)
   5-amino-1-(5-phospho-D-ribosyl)imidazole + H2O → 4-Amino-5-hydroxymethyl-2-methylpyrimidine + glycolaldehyde + 0.5 O2 + phosphate  (cytosol)
   Genes: IKQ_RS29075
   MetaNetX MNXR80464

2. hydroxymethylpyrimidine kinase (ATP) (HMPK1), EC 2.7.1.49
   4-Amino-5-hydroxymethyl-2-methylpyrimidine + ATP → 4-Amino-2-methyl-5-phosphomethylpyrimidine + ADP + H+  (cytosol)
   Genes: IKQ_RS04990
   MetaNetX MNXR2985

3. phosphomethylpyrimidine kinase (PMPK), EC 2.7.4.7
   4-Amino-2-methyl-5-phosphomethylpyrimidine + ATP → 2-Methyl-4-amino-5-hydroxymethylpyrimidine diphosphate + ADP  (cytosol)
   Genes: 1053249.3.959_18.peg
   MetaNetX MNXR69768

4. thiamine-phosphate diphosphorylase (TMPPP), EC 2.5.1.3
   2-Methyl-4-amino-5-hydroxymethylpyrimidine diphosphate + 4-Methyl-5-(2-phosphoethyl)-thiazole + H+ → Diphosphate + Thiamin monophosphate  (cytosol)
   Genes: IKQ_RS01540
   MetaNetX MNXR55960

5. thiamine-phosphate kinase (TMPK), EC 2.7.4.16
   ATP + Thiamin monophosphate → ADP + Thiamine diphosphate  (cytosol)

6. Thiamin Pyrophosphatase (TDP), EC 3.6.1.-, 3.6.1.15
   H2O + Thiamine diphosphate → H+ + phosphate + Thiamin monophosphate  (cytosol)
   Genes: WP_002143277.1
   KEGG R00615; MetaNetX MNXR104756

7. Thiamine-phosphate diphosphorylase (TMPPP_1)
   2-Methyl-4-amino-5-hydroxymethylpyrimidine diphosphate + 4-Methyl-5-[2-(phosphonooxy)ethyl]-1,3-thiazole-2-carboxylate + 2 H+ ⇌ CO2 + Diphosphate + Thiamin monophosphate  (cytosol)
   Genes: 1053249.3.283_5.peg

8. 4-amino-2-methyl-5-phosphomethylpyrimidine synthetase (AMPMS2)
   5-amino-1-(5-phospho-D-ribosyl)imidazole + H2O + NAD+ → 4-Amino-2-methyl-5-phosphomethylpyrimidine + 2 Formate + 3 H+ + NADH  (cytosol)
   MetaNetX MNXR68362

9. 4-amino-2-methyl-5-phosphomethylpyrimidine synthetase (AMPMS3)
   5-amino-1-(5-phospho-D-ribosyl)imidazole + S-Adenosyl-L-methionine → 4-Amino-2-methyl-5-phosphomethylpyrimidine + carbon monoxide + 5-Deoxyadenosine + Formate + 2 H+ + L-methionine  (cytosol)
   Genes: 1053249.3.5935_16.peg

10. Glycine oxidase (GLYO), EC 1.4.3.19
   Glycine + O2 → Hydrogen peroxide + Iminoglycine  (cytosol)
   Genes: 1053249.3.955.peg
   MetaNetX MNXR94114

11. Thiazole synthase (DXYTST)
   1-deoxy-D-xylulose 5-phosphate + Iminoglycine + Thiocarboxy-[ThiS protein] ⇌ 2-[(2R,5Z)-2-Carboxy-4-methylthiazol-5(2H)-ylidene]ethyl phosphate + 2 H2O + H+ + [ThiS protein]  (cytosol)
   Genes: 1053249.3.957.peg

12. Glycine oxidase (GLYO1), EC 1.4.3.19, 1.4.3.3
   Glycine + H2O + O2 → glyoxylate + Hydrogen peroxide + Ammonium  (cytosol)
   Genes: IKQ_RS04970 or WP_000335195.1

13. tRNA uracil 4-sulfurtransferase (THII)
   Adenylyl-[ThiS protein] + S-sulfanylcysteine-[IscS protein] + NADPH ⇌ AMP + HS-[IscS protein] + NADP+ + Thiocarboxy-[ThiS protein]  (cytosol)
   Genes: 1053249.3.4972_21.peg

14. Thiamine-Triphosphatase (THMTP), EC 3.6.1.28
   H2O + thiamine(1+) triphosphate(4-) → H+ + phosphate + Thiamine diphosphate  (cytosol)
   Genes: WP_000389488.1
   KEGG R00618; MetaNetX MNXR104825

15. thiazole phosphate synthesis (THZPSN)
   ATP + L-cysteine + 1-deoxy-D-xylulose 5-phosphate + L-tyrosine → 4-Hydroxy-benzyl alcohol + 4-Methyl-5-(2-phosphoethyl)-thiazole + L-alanine + AMP + CO2 + H2O + H+ + Diphosphate  (cytosol)
   Genes: IKQ_RS04975 and (IKQ_RS23425 or WP_000439920.1 or WP_000973749.1 or IKQ_RS23250 or WP_001020755.1) and IKQ_RS04980 and unknown genes and IKQ_RS04985
   MetaNetX MNXR69971

16. Thiamin Pyrophosphokinase (Ec 2.7.6.2) (TMDPK)
   ATP + Thiamin → AMP + H+ + Thiamine diphosphate  (cytosol)
   Genes: IKQ_RS20575
   KEGG R00619; MetaNetX MNXR104886

17. thiaminase (TMN), EC 3.5.99.2
   H2O + Thiamin → 4-Amino-5-hydroxymethyl-2-methylpyrimidine + 4-Methyl-5-(2-hydroxyethyl)-thiazole + H+  (cytosol)
   Genes: IKQ_RS14680 or (IKQ_RS21565 or WP_001024198.1)
   MetaNetX MNXR5106

18. hydroxyethylthiazole kinase (HETZK), EC 2.7.1.50
   4-Methyl-5-(2-hydroxyethyl)-thiazole + ATP → 4-Methyl-5-(2-phosphoethyl)-thiazole + ADP + H+  (cytosol)
   Genes: WP_016128274.1 or IKQ_RS01535
   MetaNetX MNXR2946

Genes: IKQ_RS29075, 1053249.3.5935_16.peg, 1053249.3.957.peg, 1053249.3.955.peg, IKQ_RS04970, WP_000335195.1, WP_016128274.1, IKQ_RS01535, IKQ_RS04990, 1053249.3.959_18.peg, WP_002143277.1, 1053249.3.4972_21.peg, WP_000389488.1, IKQ_RS04975, IKQ_RS23425, WP_000439920.1, WP_000973749.1, IKQ_RS23250, WP_001020755.1, IKQ_RS04980, IKQ_RS04985, IKQ_RS20575, IKQ_RS14680, IKQ_RS21565, WP_001024198.1, IKQ_RS01540, 1053249.3.283_5.peg